Pathway: Degradation of aromatic compounds - Rhodoluna lacicola
KEGG pathway rla01220
Organism: Rhodoluna lacicola (Prokaryotes > Bacteria > Actinomycetota > Rhodoluna)
Projected from a reference pathway through KEGG orthologs, so not all of it need apply to this organism.
Class: Pathway map

Microorganisms are known to be capable of degrading diverse chemical substances including man-made chemicals in the environment that are mostly aromatic compounds. This diagram illustrates combination patterns of reaction modules for biodegradation of aromatic compounds, consisting of three main types of ring dihydroxylation modules, followed by meta- or ortho-cleavage modules, together with an optional preprocessing module for converting methyl group to carboxyl group on the aromatic ring.

## Reactions
* Catechol => 2-Hydroxymuconate semialdehyde. Catechol + Oxygen <=> 2-Hydroxymuconate semialdehyde (R00816, EC 1.13.11.2). Catalysed by catechol 2,3-dioxygenase: Rhola_00010990.
* 4-Methylcatechol => 2-Hydroxy-5-methyl-cis,cis-muconic semialdehyde. 4-Methylcatechol + Oxygen <=> 2-Hydroxy-5-methyl-cis,cis-muconic semialdehyde (R05295, EC 1.13.11.2). Catalysed by catechol 2,3-dioxygenase: Rhola_00010990.
* trans-Cinnamate => cis-3-(3-Carboxyethenyl)-3,5-cyclohexadiene-1,2-diol. trans-Cinnamate + Oxygen + NADH + H+ <=> cis-3-(3-Carboxyethenyl)-3,5-cyclohexadiene-1,2-diol + NAD+ (R06783, EC 1.14.12.19). Catalysed by 3-phenylpropionate/trans-cinnamate dioxygenase ferredoxin component: Rhola_00007930.
* 2,3-Dihydroxytoluene => 2-Hydroxy-6-keto-2,4-heptadienoate. 2,3-Dihydroxytoluene + Oxygen <=> 2-Hydroxy-6-keto-2,4-heptadienoate (R04089, EC 1.13.11.2). Catalysed by catechol 2,3-dioxygenase: Rhola_00010990.
* 3-Vinylcatechol => 2-Hydroxy-6-oxoocta-2,4,7-trienoate. 3-Vinylcatechol + Oxygen <=> 2-Hydroxy-6-oxoocta-2,4,7-trienoate (R05404, EC 1.13.11.2). Catalysed by catechol 2,3-dioxygenase: Rhola_00010990.
* Phenylpropanoate => cis-3-(Carboxy-ethyl)-3,5-cyclo-hexadiene-1,2-diol. Phenylpropanoate + Oxygen + NADH + H+ <=> cis-3-(Carboxy-ethyl)-3,5-cyclo-hexadiene-1,2-diol + NAD+ (R06782, EC 1.14.12.19). Catalysed by 3-phenylpropionate/trans-cinnamate dioxygenase ferredoxin component: Rhola_00007930.
